AAA041L13_SEED_model (celawson87/reverseEcology): Transport
Organism: an organism or community that the file does not name
56 reactions and 46 genes.
The model file names no subsystems; reactions are grouped by the subsystem or pathway that their identifiers have in BiGG, VMH, KEGG or MetaCyc, so a group may be only a fragment of its pathway.

reaction | equation | compartment | EC | gene rule | PMID
Dipeptide transport via ABC system (met-ala) | ATP [cytosol_0] + H2O [cytosol_0] + met-L-ala-L [extracellular_0] -> H+ [cytosol_0] + Phosphate [cytosol_0] + ADP [cytosol_0] + met-L-ala-L [cytosol_0] | several | 3.A.1.5.- | (kb|g.261700.CDS.815 or kb|g.261700.CDS.811) or (kb|g.261700.CDS.809 or kb|g.261700.CDS.817) | -
L-Valine-ABC transport | ATP [cytosol_0] + H2O [cytosol_0] + L-Valine [extracellular_0] -> H+ [cytosol_0] + Phosphate [cytosol_0] + ADP [cytosol_0] + L-Valine [cytosol_0] | several | 3.6.3.22 | kb|g.261700.CDS.130 or kb|g.261700.CDS.132 or kb|g.261700.CDS.134 or kb|g.261700.CDS.131 or kb|g.261700.CDS.133 | -
Dipeptide transport via ABC system (ala-leu) | ATP [cytosol_0] + H2O [cytosol_0] + Ala-Leu [extracellular_0] -> H+ [cytosol_0] + Phosphate [cytosol_0] + ADP [cytosol_0] + Ala-Leu [cytosol_0] | several | 3.6.3.23, 3.A.1.5.- | (kb|g.261700.CDS.815 or kb|g.261700.CDS.811) or (kb|g.261700.CDS.809 or kb|g.261700.CDS.817) | -
Deoxyribose transport via ABC system | ATP [cytosol_0] + H2O [cytosol_0] + Thyminose [extracellular_0] -> H+ [cytosol_0] + Phosphate [cytosol_0] + Thyminose [cytosol_0] + ADP [cytosol_0] | several | 3.6.3.17 | unknown genes and kb|g.261700.CDS.927 and unknown gene | -
Gly-Cys ABC transporters | ATP [cytosol_0] + Gly-Cys [extracellular_0] + H2O [cytosol_0] -> Gly-Cys [cytosol_0] + Phosphate [cytosol_0] + ADP [cytosol_0] | several | 3.A.1.5.- | (kb|g.261700.CDS.815 or kb|g.261700.CDS.811) or (kb|g.261700.CDS.809 or kb|g.261700.CDS.817) | -
NAD(P) transhydrogenase | 2 H+ [extracellular_0] + NADP [cytosol_0] + NADH [cytosol_0] <-> 2 H+ [cytosol_0] + NAD [cytosol_0] + NADPH [cytosol_0] | several | 1.6.1.1 | kb|g.261700.CDS.994 and (kb|g.261700.CDS.993 or kb|g.261700.CDS.992) | -
Gly-Try ABC transporters | ATP [cytosol_0] + H2O [cytosol_0] + Gly-Tyr [extracellular_0] -> Phosphate [cytosol_0] + ADP [cytosol_0] + Gly-Tyr [cytosol_0] | several | 3.A.1.5.- | (kb|g.261700.CDS.815 or kb|g.261700.CDS.811) or (kb|g.261700.CDS.809 or kb|g.261700.CDS.817) | -
NADH dehydrogenase (ubiquinone-8 & 3.5 protons) | 4.5 H+ [cytosol_0] + Ubiquinone-8 [cytosol_0] + NADH [cytosol_0] <-> 3.5 H+ [extracellular_0] + Ubiquinol-8 [cytosol_0] + NAD [cytosol_0] | several | 1.6.5.3 | kb|g.261700.CDS.584 and kb|g.261700.CDS.583 and kb|g.261700.CDS.585 and kb|g.261700.CDS.581 and kb|g.261700.CDS.590 and kb|g.261700.CDS.587 and kb|g.261700.CDS.593 and kb|g.261700.CDS.586 and kb|g.261700.CDS.582 and kb|g.261700.CDS.589 and kb|g.261700.CDS.588 and kb|g.261700.CDS.592 and kb|g.261700.CDS.594 and kb|g.261700.CDS.591 | -
Spermidine-ABC transport | ATP [cytosol_0] + H2O [cytosol_0] + Spermidine [extracellular_0] -> H+ [cytosol_0] + Phosphate [cytosol_0] + Spermidine [cytosol_0] + ADP [cytosol_0] | several | 3.6.3.31 | unknown gene and kb|g.261700.CDS.904 and kb|g.261700.CDS.905 and kb|g.261700.CDS.1014 and kb|g.261700.CDS.1015 and unknown gene and kb|g.261700.CDS.906 | -
sn-Glycerol ABC transport | ATP [cytosol_0] + Glycerol-3-phosphate [extracellular_0] + H2O [cytosol_0] -> H+ [cytosol_0] + Glycerol-3-phosphate [cytosol_0] + Phosphate [cytosol_0] + ADP [cytosol_0] | several | 3.6.3.20, 7.6.2.j | kb|g.261700.CDS.203 | -
potassium transport out via proton antiport | H+ [extracellular_0] + K+ [cytosol_0] <-> H+ [cytosol_0] + K+ [extracellular_0] | several | 2.A.37.-.- | kb|g.261700.CDS.427 or kb|g.261700.CDS.426 | -
Dipeptide transport via ABC system (cgly) | ATP [cytosol_0] + H2O [cytosol_0] + Cys-Gly [extracellular_0] -> H+ [cytosol_0] + Phosphate [cytosol_0] + ADP [cytosol_0] + Cys-Gly [cytosol_0] | several | 3.6.3.23, 3.A.1.5.- | (kb|g.261700.CDS.815 or kb|g.261700.CDS.811) or (kb|g.261700.CDS.809 or kb|g.261700.CDS.817) | -
Dipeptide transport via ABC system (ala-glu) | ATP [cytosol_0] + H2O [cytosol_0] + ala-L-glu-L [extracellular_0] -> H+ [cytosol_0] + Phosphate [cytosol_0] + ADP [cytosol_0] + ala-L-glu-L [cytosol_0] | several | 3.A.1.5.- | (kb|g.261700.CDS.815 or kb|g.261700.CDS.811) or (kb|g.261700.CDS.809 or kb|g.261700.CDS.817) | -
Butyro-betaine ABC transport | ATP [cytosol_0] + H2O [cytosol_0] + Butyro-betaine [extracellular_0] -> H+ [cytosol_0] + Phosphate [cytosol_0] + Butyro-betaine [cytosol_0] + ADP [cytosol_0] | several | - | unknown genes and kb|g.261700.CDS.560 | -
Dipeptide transport via ABC system (gly-asp) | gly-asp-L [extracellular_0] + ATP [cytosol_0] + H2O [cytosol_0] -> H+ [cytosol_0] + gly-asp-L [cytosol_0] + Phosphate [cytosol_0] + ADP [cytosol_0] | several | 3.6.3.23 | (kb|g.261700.CDS.815 or kb|g.261700.CDS.811) or (kb|g.261700.CDS.809 or kb|g.261700.CDS.817) | -
Dipeptide transport via ABC system (ala-his) | ATP [cytosol_0] + H2O [cytosol_0] + Ala-His [extracellular_0] -> H+ [cytosol_0] + Phosphate [cytosol_0] + Ala-His [cytosol_0] + ADP [cytosol_0] | several | 3.6.3.23, 3.A.1.5.- | (kb|g.261700.CDS.815 or kb|g.261700.CDS.811) or (kb|g.261700.CDS.809 or kb|g.261700.CDS.817) | -
Gly-Leu ABC transporters | ATP [cytosol_0] + Gly-Leu [extracellular_0] + H2O [cytosol_0] -> Gly-Leu [cytosol_0] + Phosphate [cytosol_0] + ADP [cytosol_0] | several | 3.A.1.5.- | (kb|g.261700.CDS.815 or kb|g.261700.CDS.811) or (kb|g.261700.CDS.809 or kb|g.261700.CDS.817) | -
Dipeptide transport via ABC system (ala-asp) | ATP [cytosol_0] + H2O [cytosol_0] + ala-L-asp-L [extracellular_0] -> H+ [cytosol_0] + Phosphate [cytosol_0] + ADP [cytosol_0] + ala-L-asp-L [cytosol_0] | several | 3.6.3.23, 3.A.1.5.- | (kb|g.261700.CDS.815 or kb|g.261700.CDS.811) or (kb|g.261700.CDS.809 or kb|g.261700.CDS.817) | -
maltohexaose transport via ABC system | ATP [cytosol_0] + H2O [cytosol_0] + Maltohexaose [extracellular_0] -> H+ [cytosol_0] + Phosphate [cytosol_0] + Maltohexaose [cytosol_0] + ADP [cytosol_0] | several | - | kb|g.261700.CDS.1275 or kb|g.261700.CDS.1276 | -
L-Proline-ABC transport | ATP [cytosol_0] + H2O [cytosol_0] + L-Proline [extracellular_0] -> H+ [cytosol_0] + Phosphate [cytosol_0] + L-Proline [cytosol_0] + ADP [cytosol_0] | several | 3.6.3.22 | kb|g.261700.CDS.561 | -
Dipeptide transport via ABC system (ala-gln) | ATP [cytosol_0] + H2O [cytosol_0] + Ala-Gln [extracellular_0] -> H+ [cytosol_0] + Phosphate [cytosol_0] + ADP [cytosol_0] + Ala-Gln [cytosol_0] | several | 3.6.3.23, 3.A.1.5.- | (kb|g.261700.CDS.815 or kb|g.261700.CDS.811) or (kb|g.261700.CDS.809 or kb|g.261700.CDS.817) | -
L-Isoleucine-ABC transport | ATP [cytosol_0] + H2O [cytosol_0] + L-Isoleucine [extracellular_0] -> H+ [cytosol_0] + Phosphate [cytosol_0] + ADP [cytosol_0] + L-Isoleucine [cytosol_0] | several | 3.6.3.22 | kb|g.261700.CDS.130 or kb|g.261700.CDS.132 or kb|g.261700.CDS.134 or kb|g.261700.CDS.133 or kb|g.261700.CDS.131 | -
Ammonia transport via diffusion | NH3 [extracellular_0] <-> NH3 [cytosol_0] | several | - | kb|g.261700.CDS.280 or kb|g.261700.CDS.59 | -
Betaine-ABC transport | ATP [cytosol_0] + BET [extracellular_0] + H2O [cytosol_0] -> H+ [cytosol_0] + BET [cytosol_0] + Phosphate [cytosol_0] + ADP [cytosol_0] | several | 3.A.1.12.- | kb|g.261700.CDS.561 or unknown genes and kb|g.261700.CDS.560) | -
L-Leucine-ABC transport | ATP [cytosol_0] + H2O [cytosol_0] + L-Leucine [extracellular_0] -> H+ [cytosol_0] + Phosphate [cytosol_0] + ADP [cytosol_0] + L-Leucine [cytosol_0] | several | 3.6.3.22 | kb|g.261700.CDS.130 or kb|g.261700.CDS.132 or kb|g.261700.CDS.134 or kb|g.261700.CDS.133 or kb|g.261700.CDS.131 | -
Hypoxanthine ion-coupled transport | HYXN [extracellular_0] + H+ [extracellular_0] <-> HYXN [cytosol_0] + H+ [cytosol_0] | several | - | kb|g.261700.CDS.377 | -
iron (II) transport via ABC system | ATP [cytosol_0] + H2O [cytosol_0] + Fe2+ [extracellular_0] -> H+ [cytosol_0] + Phosphate [cytosol_0] + Fe2+ [cytosol_0] + ADP [cytosol_0] | several | - | unknown gene | -
chlorideion transport out via diffusion | Cl- [extracellular_0] <-> Cl- [cytosol_0] | several | - | unknown gene | -
Biotin ABC transporter | ATP [cytosol_0] + H2O [cytosol_0] + BIOT [extracellular_0] -> H+ [cytosol_0] + Phosphate [cytosol_0] + BIOT [cytosol_0] + ADP [cytosol_0] | several | - | kb|g.261700.CDS.596 | -
Dipeptide transport via ABC system (gly-glu) | ATP [cytosol_0] + H2O [cytosol_0] + gly-glu-L [extracellular_0] -> H+ [cytosol_0] + Phosphate [cytosol_0] + gly-glu-L [cytosol_0] + ADP [cytosol_0] | several | - | (kb|g.261700.CDS.815 or kb|g.261700.CDS.811) or (kb|g.261700.CDS.809 or kb|g.261700.CDS.817) | -
Crotono-betaine ABC transport | ATP [cytosol_0] + H2O [cytosol_0] + crotonobetaine [extracellular_0] -> H+ [cytosol_0] + Phosphate [cytosol_0] + ADP [cytosol_0] + crotonobetaine [cytosol_0] | several | - | unknown genes and kb|g.261700.CDS.560 | -
Dipeptide transport via ABC system (gly-gln) | ATP [cytosol_0] + H2O [cytosol_0] + Gly-Gln [extracellular_0] -> H+ [cytosol_0] + Phosphate [cytosol_0] + ADP [cytosol_0] + Gly-Gln [cytosol_0] | several | 3.6.3.23, 3.A.1.5.- | (kb|g.261700.CDS.815 or kb|g.261700.CDS.811) or (kb|g.261700.CDS.809 or kb|g.261700.CDS.817) | -
Dipeptide transport via ABC system (gly-asn) | gly-asn-L [extracellular_0] + ATP [cytosol_0] + H2O [cytosol_0] -> H+ [cytosol_0] + gly-asn-L [cytosol_0] + Phosphate [cytosol_0] + ADP [cytosol_0] | several | 3.A.1.5.- | (kb|g.261700.CDS.815 or kb|g.261700.CDS.811) or (kb|g.261700.CDS.809 or kb|g.261700.CDS.817) | -
Maltotriose transport via ABC system | ATP [cytosol_0] + H2O [cytosol_0] + Amylotriose [extracellular_0] -> H+ [cytosol_0] + Phosphate [cytosol_0] + ADP [cytosol_0] + Amylotriose [cytosol_0] | several | 3.6.3.18 | kb|g.261700.CDS.1275 and unknown genes and kb|g.261700.CDS.1276 | -
cytosine transport in via proton symport | Cytosine [extracellular_0] + H+ [extracellular_0] <-> Cytosine [cytosol_0] + H+ [cytosol_0] | several | - | kb|g.261700.CDS.396 | -
arsenobetaine transport in via ABC system | ARSENOBETAINE [extracellular_0] + ATP [cytosol_0] + H2O [cytosol_0] -> H+ [cytosol_0] + ARSENOBETAINE [cytosol_0] + Phosphate [cytosol_0] + ADP [cytosol_0] | several | - | unknown genes and kb|g.261700.CDS.560 | -
sulfate transport in via proton symport | H+ [extracellular_0] + Sulfate [extracellular_0] <-> H+ [cytosol_0] + Sulfate [cytosol_0] | several | 2.A.53.-.- | unknown gene | -
Dipeptide transport via ABC system (ala-gly) | ATP [cytosol_0] + H2O [cytosol_0] + L-alanylglycine [extracellular_0] -> H+ [cytosol_0] + Phosphate [cytosol_0] + L-alanylglycine [cytosol_0] + ADP [cytosol_0] | several | 3.6.3.23, 3.A.1.5.- | (kb|g.261700.CDS.815 or kb|g.261700.CDS.811) or (kb|g.261700.CDS.809 or kb|g.261700.CDS.817) | -
Thiamine transport in via proton symport | H+ [extracellular_0] + Thiamin [extracellular_0] <-> H+ [cytosol_0] + Thiamin [cytosol_0] | several | - | kb|g.261700.CDS.396 | -
Proton sodium antiport | H+ [cytosol_0] + Na+ [extracellular_0] <-> H+ [extracellular_0] + Na+ [cytosol_0] | several | - | kb|g.261700.CDS.395 | -
Dipeptide transport via ABC system (gly-met) | ATP [cytosol_0] + Gly-Met [extracellular_0] + H2O [cytosol_0] -> H+ [cytosol_0] + Gly-Met [cytosol_0] + Phosphate [cytosol_0] + ADP [cytosol_0] | several | 3.6.3.23, 3.A.1.5.- | (kb|g.261700.CDS.815 or kb|g.261700.CDS.811) or (kb|g.261700.CDS.809 or kb|g.261700.CDS.817) | -
Uracil ion-coupled transport | Uracil [extracellular_0] + H+ [extracellular_0] <-> Uracil [cytosol_0] + H+ [cytosol_0] | several | 2.A.40.-.- | kb|g.261700.CDS.404 or kb|g.261700.CDS.396 | -
Maltose-ABC transport | ATP [cytosol_0] + Maltose [extracellular_0] + H2O [cytosol_0] -> H+ [cytosol_0] + Maltose [cytosol_0] + Phosphate [cytosol_0] + ADP [cytosol_0] | several | 3.6.3.18, 3.6.3.19, 3.A.1.1.- | kb|g.261700.CDS.1275 and unknown gene and kb|g.261700.CDS.1276 | -
Gly-Phe ABC transporters | Gly-Phe [extracellular_0] + ATP [cytosol_0] + H2O [cytosol_0] -> Gly-Phe [cytosol_0] + Phosphate [cytosol_0] + ADP [cytosol_0] | several | 3.A.1.5.- | (kb|g.261700.CDS.815 or kb|g.261700.CDS.811) or (kb|g.261700.CDS.809 or kb|g.261700.CDS.817) | -
Urea transport via facilitate diffusion | Urea [extracellular_0] <-> Urea [cytosol_0] | several | - | unknown gene | -
Putrescine-ABC transport | Putrescine [extracellular_0] + ATP [cytosol_0] + H2O [cytosol_0] -> H+ [cytosol_0] + Putrescine [cytosol_0] + Phosphate [cytosol_0] + ADP [cytosol_0] | several | 3.6.3.31 | unknown gene and kb|g.261700.CDS.904 and kb|g.261700.CDS.905 and kb|g.261700.CDS.1014 and kb|g.261700.CDS.1015 and unknown gene and kb|g.261700.CDS.906 | -
Dipeptide transport via ABC system (ala-thr) | ATP [cytosol_0] + H2O [cytosol_0] + ala-L-Thr-L [extracellular_0] -> H+ [cytosol_0] + Phosphate [cytosol_0] + ala-L-Thr-L [cytosol_0] + ADP [cytosol_0] | several | 3.A.1.5.- | (kb|g.261700.CDS.815 or kb|g.261700.CDS.811) or (kb|g.261700.CDS.809 or kb|g.261700.CDS.817) | -
Dipeptide transport via ABC system (gly-pro-L) | ATP [cytosol_0] + gly-pro-L [extracellular_0] + H2O [cytosol_0] -> H+ [cytosol_0] + gly-pro-L [cytosol_0] + Phosphate [cytosol_0] + ADP [cytosol_0] | several | 3.A.1.5.- | (kb|g.261700.CDS.815 or kb|g.261700.CDS.811) or (kb|g.261700.CDS.809 or kb|g.261700.CDS.817) | -
allantoin transport in via proton symport | Allantoin [extracellular_0] + H+ [extracellular_0] <-> Allantoin [cytosol_0] + H+ [cytosol_0] | several | - | kb|g.261700.CDS.396 | -
magnesium transport via ABC system | ATP [cytosol_0] + H2O [cytosol_0] + Mg [extracellular_0] -> H+ [cytosol_0] + Phosphate [cytosol_0] + ADP [cytosol_0] + Mg [cytosol_0] | several | 3.6.3.2, 7.2.2.m | unknown gene | -
Fe3+-ABC transport | fe3 [extracellular_0] + ATP [cytosol_0] + H2O [cytosol_0] -> fe3 [cytosol_0] + H+ [cytosol_0] + Phosphate [cytosol_0] + ADP [cytosol_0] | several | 3.6.3.30, 7.2.2.e | unknown gene | -
H2Ot5 | H2O [cytosol_0] -> H2O [extracellular_0] | several | - | unknown gene | -
CO2 transport via diffusion | CO2 [extracellular_0] <-> CO2 [cytosol_0] | several | - | unknown gene | -
O2 transport via diffusion | O2 [extracellular_0] <-> O2 [cytosol_0] | several | - | unknown gene | -
D-Ribose ABC transport | D-Ribose [extracellular_0] + ATP [cytosol_0] + H2O [cytosol_0] -> H+ [cytosol_0] + D-Ribose [cytosol_0] + Phosphate [cytosol_0] + ADP [cytosol_0] | several | 3.6.3.17 | unknown genes and kb|g.261700.CDS.927 and unknown gene | -
D-ribose transport out via ABC system | D-Ribose [cytosol_0] + ATP [cytosol_0] + H2O [cytosol_0] -> H+ [cytosol_0] + D-Ribose [extracellular_0] + Phosphate [cytosol_0] + ADP [cytosol_0] | several | 3.A.1.2.- | unknown genes and kb|g.261700.CDS.927 and unknown gene | -

Genes: kb|g.261700.CDS.815, kb|g.261700.CDS.811, kb|g.261700.CDS.809, kb|g.261700.CDS.817, kb|g.261700.CDS.130, kb|g.261700.CDS.132, kb|g.261700.CDS.134, kb|g.261700.CDS.131, kb|g.261700.CDS.133, kb|g.261700.CDS.927, kb|g.261700.CDS.994, kb|g.261700.CDS.993, kb|g.261700.CDS.992, kb|g.261700.CDS.584, kb|g.261700.CDS.583, kb|g.261700.CDS.585, kb|g.261700.CDS.581, kb|g.261700.CDS.590, kb|g.261700.CDS.587, kb|g.261700.CDS.593, kb|g.261700.CDS.586, kb|g.261700.CDS.582, kb|g.261700.CDS.589, kb|g.261700.CDS.588, kb|g.261700.CDS.592, kb|g.261700.CDS.594, kb|g.261700.CDS.591, kb|g.261700.CDS.904, kb|g.261700.CDS.905, kb|g.261700.CDS.1014, kb|g.261700.CDS.1015, kb|g.261700.CDS.906, kb|g.261700.CDS.203, kb|g.261700.CDS.427, kb|g.261700.CDS.426, kb|g.261700.CDS.560, kb|g.261700.CDS.1275, kb|g.261700.CDS.1276, kb|g.261700.CDS.561, kb|g.261700.CDS.280, kb|g.261700.CDS.59, kb|g.261700.CDS.377, kb|g.261700.CDS.596, kb|g.261700.CDS.396, kb|g.261700.CDS.395, kb|g.261700.CDS.404